One subsystem of iEcDH1_1363 (pascalaldo/bigg_models_data), a genome-scale metabolic model of an organism or community that the file does not name: 270 reactions and 7 genes (part 2 of 2).

- Glycerol 3-phosphate [extracellular space] <=> Glycerol 3-phosphate [periplasm]. Glycerol-3-phosphate transport via diffusion (extracellular to periplasm), encoded by EcDH1_3366 or EcDH1_2714 or EcDH1_2269 or EcDH1_1443.
- (R)-Glycerate [extracellular space] <=> (R)-Glycerate [periplasm]. D-glycerate transport via diffusion (extracellular to periplasm), encoded by EcDH1_3366 or EcDH1_2714 or EcDH1_2269 or EcDH1_1443.
- Glycolate [extracellular space] <=> Glycolate [periplasm]. glycolate transport via diffusion (extracellular to periplasm), encoded by EcDH1_3366 or EcDH1_2714 or EcDH1_2269 or EcDH1_1443.
- Glycerol [extracellular space] <=> Glycerol [periplasm]. glycerol transport via diffusion (extracellular to periplasm), encoded by EcDH1_3366 or EcDH1_2714 or EcDH1_2269 or EcDH1_1443.
- Glycine [extracellular space] <=> Glycine [periplasm]. Glycine transport via diffusion (extracellular to periplasm), encoded by EcDH1_3366 or EcDH1_2714 or EcDH1_2269 or EcDH1_1443.
- GMP [extracellular space] <=> GMP [periplasm]. GMP transport via diffusion (extracellular to periplasm), encoded by EcDH1_2269 or EcDH1_1443 or EcDH1_3366 or EcDH1_2714.
- Guanosine [extracellular space] <=> Guanosine [periplasm]. guanosine transport via diffusion (extracellular to periplasm), encoded by EcDH1_3366 or EcDH1_2714 or EcDH1_2269 or EcDH1_1443.
- Oxidized glutathione [extracellular space] <=> Oxidized glutathione [periplasm]. glutathione (ox) transport via diffusion (extracellular to periplasm), encoded by EcDH1_3366 or EcDH1_2714 or EcDH1_2269 or EcDH1_1443.
- Reduced glutathione [extracellular space] <=> Reduced glutathione [periplasm]. glutathione transport via diffusion (extracellular to periplasm), encoded by EcDH1_3366 or EcDH1_2714 or EcDH1_2269 or EcDH1_1443.
- GTP [extracellular space] <=> GTP [periplasm]. GTP transport via diffusion (extracellular to periplasm), encoded by EcDH1_3366 or EcDH1_2714 or EcDH1_2269 or EcDH1_1443.
- Hydrogen peroxide [extracellular space] <=> Hydrogen peroxide [periplasm]. hydrogen peroxide transport via diffusion (external), encoded by EcDH1_3366 or EcDH1_2714 or EcDH1_2269 or EcDH1_1443.
- H2O [extracellular space] <=> H2O [periplasm]. H2O transport via diffusion (extracellular to periplasm), encoded by EcDH1_2686 or EcDH1_4111 or EcDH1_1443 or EcDH1_3366 or EcDH1_2327 or EcDH1_2269 or EcDH1_2714 (can also be spontaneous).
- Hydrogen sulfide [extracellular space] <=> Hydrogen sulfide [periplasm]. h2s transport via diffusion (extracellular to periplasm), encoded by EcDH1_3366 or EcDH1_2714 or EcDH1_2269 or EcDH1_1443.
- H2 [extracellular space] <=> H2 [periplasm]. hydrogen transport via diffusion (extracellular to periplasm), encoded by EcDH1_3366 or EcDH1_2714 or EcDH1_2269 or EcDH1_1443.
- 3-hydroxycinnamic acid [extracellular space] <=> 3-hydroxycinnamic acid [periplasm]. 3-hydroxycinnamic acid transport via diffusion (extracellular to periplasm), encoded by EcDH1_3366 or EcDH1_2714 or EcDH1_2269 or EcDH1_1443.
- Hg2+ [extracellular space] <=> Hg2+ [periplasm]. mercury (Hg+2) transport via diffusion (extracellular to periplasm), encoded by EcDH1_3366 or EcDH1_2714 or EcDH1_2269 or EcDH1_1443.
- L-Histidine [extracellular space] <=> L-Histidine [periplasm]. L-histidine transport via diffusion (extracellular to periplasm), encoded by EcDH1_3366 or EcDH1_2714 or EcDH1_2269 or EcDH1_1443.
- L-Homoserine [extracellular space] <=> L-Homoserine [periplasm]. L-homoserine transport via diffusion (extracellular to periplasm), encoded by EcDH1_3366 or EcDH1_2714 or EcDH1_2269 or EcDH1_1443.
- 3-(3-hydroxy-phenyl)propionate [extracellular space] <=> 3-(3-hydroxy-phenyl)propionate [periplasm]. 3-(3-hydroxyphenyl)propionate transport via diffusion (extracellular to periplasm), encoded by EcDH1_2714 or EcDH1_2269 or EcDH1_1443 or EcDH1_3366.
- Hexanoate (n-C6:0) [extracellular space] <=> Hexanoate (n-C6:0) [periplasm]. Hexanoate transport via diffusion (extracellular to periplasm), encoded by EcDH1_1443 or EcDH1_3366 or EcDH1_2714 or EcDH1_2269.
- Hypoxanthine [extracellular space] <=> Hypoxanthine [periplasm]. Hypoxanthine transport via diffusion (extracellular to periplasm), encoded by EcDH1_3366 or EcDH1_2714 or EcDH1_2269 or EcDH1_1443.
- H+ [extracellular space] <=> H+ [periplasm]. proton transport via diffusion (extracellular to periplasm), encoded by EcDH1_2714 or EcDH1_2269 or EcDH1_1443 or EcDH1_3366.
- L-Idonate [extracellular space] <=> L-Idonate [periplasm]. L-idonate transport via diffusion (extracellular to periplasm), encoded by EcDH1_3366 or EcDH1_2714 or EcDH1_2269 or EcDH1_1443.
- L-Isoleucine [extracellular space] <=> L-Isoleucine [periplasm]. L-isoleucine transport via diffusion (extracellular to periplasm), encoded by EcDH1_3366 or EcDH1_2714 or EcDH1_2269 or EcDH1_1443.
- IMP [extracellular space] <=> IMP [periplasm]. IMP transport via diffusion (extracellular to periplasm), encoded by EcDH1_3366 or EcDH1_2714 or EcDH1_2269 or EcDH1_1443.
- Indole [extracellular space] <=> Indole [periplasm]. Indole transport via diffusion (extracellular to periplasm), encoded by EcDH1_3366 or EcDH1_2714 or EcDH1_2269 or EcDH1_1443.
- myo-Inositol [extracellular space] <=> myo-Inositol [periplasm]. inositol transport via diffusion (extracellular to periplasm), encoded by EcDH1_3366 or EcDH1_2714 or EcDH1_2269 or EcDH1_1443.
- Isethionic acid [extracellular space] <=> Isethionic acid [periplasm]. isethionate transport via diffusion (extracellular to periplasm), encoded by EcDH1_3366 or EcDH1_2714 or EcDH1_2269 or EcDH1_1443.
- potassium [extracellular space] <=> potassium [periplasm]. potassium transport via diffusion (extracellular to periplasm), encoded by EcDH1_3366 or EcDH1_2714 or EcDH1_2269 or EcDH1_1443.
- L-Lactate [extracellular space] <=> L-Lactate [periplasm]. L-lactate transport via diffusion (extracellular to periplasm), encoded by EcDH1_2714 or EcDH1_2269 or EcDH1_1443 or EcDH1_3366.
- L-alanine-D-glutamate [extracellular space] <=> L-alanine-D-glutamate [periplasm]. L-alanyl-D-glutamate transport via diffusion (extracellular to periplasm), encoded by EcDH1_1443 or EcDH1_2269 or EcDH1_3366 or EcDH1_2714.
- L-alanine-L-glutamate [extracellular space] <=> L-alanine-L-glutamate [periplasm]. L-alanyl-L-glutamate transport via diffusion (extracellular to periplasm), encoded by EcDH1_1443 or EcDH1_2269 or EcDH1_3366 or EcDH1_2714.
- Lactose [extracellular space] <=> Lactose [periplasm]. Lactose transport via diffusion (extracellular to periplasm), encoded by EcDH1_3366 or EcDH1_2714 or EcDH1_2269 or EcDH1_1443.
- L-Leucine [extracellular space] <=> L-Leucine [periplasm]. L-leucine transport via diffusion (extracellular to periplasm), encoded by EcDH1_3366 or EcDH1_2714 or EcDH1_2269 or EcDH1_1443.
- Lipoate [extracellular space] <=> Lipoate [periplasm]. lipoate transport via diffusion (extracellular to periplasm), encoded by EcDH1_2269 or EcDH1_1443 or EcDH1_2714 or EcDH1_3366.
- L-Lysine [extracellular space] <=> L-Lysine [periplasm]. L-lysine transport via diffusion (extracellular to periplasm), encoded by EcDH1_3366 or EcDH1_2714 or EcDH1_2269 or EcDH1_1443.
- L-Lyxose [extracellular space] <=> L-Lyxose [periplasm]. L-Lyxose transport via diffusion (extracellular to periplasm), encoded by EcDH1_3366 or EcDH1_2714 or EcDH1_2269 or EcDH1_1443.
- D-Malate [extracellular space] <=> D-Malate [periplasm]. D-Malate transport via diffusion (extracellular to periplasm), encoded by EcDH1_1443 or EcDH1_2269 or EcDH1_3366 or EcDH1_2714.
- L-Malate [extracellular space] <=> L-Malate [periplasm]. Malate transport via diffusion (extracellular to periplasm), encoded by EcDH1_3366 or EcDH1_2714 or EcDH1_2269 or EcDH1_1443.
- D-Mannose 6-phosphate [extracellular space] <=> D-Mannose 6-phosphate [periplasm]. Mannose 6-phosphate transport via diffusion (extracellular to periplasm), encoded by EcDH1_3366 or EcDH1_2714 or EcDH1_2269 or EcDH1_1443.
- 2(alpha-D-Mannosyl)-D-glycerate [extracellular space] <=> 2(alpha-D-Mannosyl)-D-glycerate [periplasm]. 2-O-alpha-mannosyl-D-glycerate transport via diffusion (extracellular to periplasm), encoded by EcDH1_3366 or EcDH1_2714 or EcDH1_2269 or EcDH1_1443.
- D-Mannose [extracellular space] <=> D-Mannose [periplasm]. D-mannose transport via diffusion (extracellular to periplasm), encoded by EcDH1_3366 or EcDH1_2714 or EcDH1_2269 or EcDH1_1443.
- Melibiose [extracellular space] <=> Melibiose [periplasm]. melibiose transport via diffusion (extracellular to periplasm), encoded by EcDH1_3366 or EcDH1_2714 or EcDH1_2269 or EcDH1_1443.
- Methanol [extracellular space] <=> Methanol [periplasm]. Methanol transport via diffusion (extracellular to periplasm), encoded by EcDH1_2269 or EcDH1_2714 or EcDH1_1443 or EcDH1_3366.
- D-Methionine [extracellular space] <=> D-Methionine [periplasm]. D-methionine transport via diffusion (extracellular to periplasm), encoded by EcDH1_3366 or EcDH1_2714 or EcDH1_2269 or EcDH1_1443.
- L-Methionine Sulfoxide [extracellular space] <=> L-Methionine Sulfoxide [periplasm]. L-methionine S-oxide diffusion (extracellular), encoded by EcDH1_3366 or EcDH1_2714 or EcDH1_2269 or EcDH1_1443.
- L-methionine-R-sulfoxide [extracellular space] <=> L-methionine-R-sulfoxide [periplasm]. L-methionine R-oxide diffusion (extracellular), encoded by EcDH1_3366 or EcDH1_2714 or EcDH1_2269 or EcDH1_1443.
- L-Methionine [extracellular space] <=> L-Methionine [periplasm]. L-methionine transport via diffusion (extracellular to periplasm), encoded by EcDH1_3366 or EcDH1_2714 or EcDH1_2269 or EcDH1_1443.
- magnesium [extracellular space] <=> magnesium [periplasm]. magnesium (Mg+2) transport via diffusion (extracellular to periplasm), encoded by EcDH1_3366 or EcDH1_2714 or EcDH1_2269 or EcDH1_1443.
- minocycline [extracellular space] <=> minocycline [periplasm]. Minocycline transport via diffusion (extracellular to periplasm), encoded by EcDH1_2269 or EcDH1_1443 or EcDH1_2714 or EcDH1_3366.
- S-Methyl-L-methionine [extracellular space] <=> S-Methyl-L-methionine [periplasm]. S-methyl-L-methionine transport via diffusion (extracellular to periplasm), encoded by EcDH1_3366 or EcDH1_2714 or EcDH1_2269 or EcDH1_1443.
- D-Mannitol [extracellular space] <=> D-Mannitol [periplasm]. mannitol transport via diffusion (extracellular to periplasm), encoded by EcDH1_3366 or EcDH1_2714 or EcDH1_2269 or EcDH1_1443.
- Mn2+ [extracellular space] <=> Mn2+ [periplasm]. Manganese (Mn+2) transport via diffusion (extracellular to periplasm), encoded by EcDH1_3366 or EcDH1_2714 or EcDH1_2269 or EcDH1_1443.
- Molybdate [extracellular space] <=> Molybdate [periplasm]. molybdate transport via diffusion (extracellular to periplasm), encoded by EcDH1_3366 or EcDH1_2714 or EcDH1_2269 or EcDH1_1443.
- methanesulfonate [extracellular space] <=> methanesulfonate [periplasm]. methanesulfonate transport via diffusion (extracellular to periplasm), encoded by EcDH1_3366 or EcDH1_2714 or EcDH1_2269 or EcDH1_1443.
- Nitrous oxide [extracellular space] <=> Nitrous oxide [periplasm]. nitrious oxide transport via diffusion (extracellular to periplasm), encoded by EcDH1_3366 or EcDH1_2714 or EcDH1_2269 or EcDH1_1443.
- Nicotinate [extracellular space] <=> Nicotinate [periplasm]. Nicotinic acid transport via diffusion (extracellular to periplasm), encoded by EcDH1_3366 or EcDH1_2714 or EcDH1_2269 or EcDH1_1443.
- Sodium [extracellular space] <=> Sodium [periplasm]. sodium transport via diffusion (extracellular to periplasm), encoded by EcDH1_3366 or EcDH1_2714 or EcDH1_2269 or EcDH1_1443.
- Ammonium [extracellular space] <=> Ammonium [periplasm]. ammonia transport via diffusion (extracellular to periplasm), encoded by EcDH1_3366 or EcDH1_2714 or EcDH1_2269 or EcDH1_1443.
- nickel [extracellular space] <=> nickel [periplasm]. nickel transport via diffusion (extracellular to periplasm), encoded by EcDH1_3366 or EcDH1_2714 or EcDH1_2269 or EcDH1_1443.
- NMN [extracellular space] <=> NMN [periplasm]. NMN transport via diffusion (extracellular to periplasm), encoded by EcDH1_3366 or EcDH1_2714 or EcDH1_2269 or EcDH1_1443.
- Nitrite [extracellular space] <=> Nitrite [periplasm]. nitrite transport via diffusion (extracellular to periplasm), encoded by EcDH1_3366 or EcDH1_2714 or EcDH1_2269 or EcDH1_1443.
- Nitrate [extracellular space] <=> Nitrate [periplasm]. nitrate transport via diffusion (extracellular to periplasm), encoded by EcDH1_2269 or EcDH1_3366 or EcDH1_2714 or EcDH1_1443.
- Nitric oxide [extracellular space] <=> Nitric oxide [periplasm]. nitric oxide transport via diffusion (extracellular to periplasm), encoded by EcDH1_3366 or EcDH1_2714 or EcDH1_2269 or EcDH1_1443.
- Superoxide anion [extracellular space] <=> Superoxide anion [periplasm]. superoxide anion transport via diffusion (extracellular to periplasm), encoded by EcDH1_2269 or EcDH1_1443 or EcDH1_3366 or EcDH1_2714.
- O2 [extracellular space] <=> O2 [periplasm]. oxygen transport via diffusion (extracellular to periplasm), encoded by EcDH1_3366 or EcDH1_2714 or EcDH1_2269 or EcDH1_1443.
- octanoate (n-C8:0) [extracellular space] <=> octanoate (n-C8:0) [periplasm]. Octanoate transport via diffusion (extracellular to periplasm), encoded by EcDH1_3366 or EcDH1_2714 or EcDH1_2269 or EcDH1_1443.
- Ornithine [extracellular space] <=> Ornithine [periplasm]. ornithine transport via diffusion (extracellular to periplasm), encoded by EcDH1_3366 or EcDH1_2714 or EcDH1_2269 or EcDH1_1443.
- Orotate [extracellular space] <=> Orotate [periplasm]. Orotate transport via diffusion (extracellular to periplasm), encoded by EcDH1_1443 or EcDH1_2269 or EcDH1_2714 or EcDH1_3366.
- Phenylacetaldehyde [extracellular space] <=> Phenylacetaldehyde [periplasm]. phenethylacetaldehyde transport via diffusion (extracellular to periplasm), encoded by EcDH1_3366 or EcDH1_2714 or EcDH1_2269 or EcDH1_1443.
- Phenethylamine [extracellular space] <=> Phenethylamine [periplasm]. phenethylamine transport via diffusion (extracellular to periplasm), encoded by EcDH1_3366 or EcDH1_2714 or EcDH1_2269 or EcDH1_1443.
- L-Phenylalanine [extracellular space] <=> L-Phenylalanine [periplasm]. L-phenylalanine transport via diffusion (extracellular to periplasm), encoded by EcDH1_3366 or EcDH1_2714 or EcDH1_2269 or EcDH1_1443.
- Phosphate [extracellular space] <=> Phosphate [periplasm]. phosphate transport via diffusion (extracellular to periplasm), encoded by EcDH1_3366 or EcDH1_2714 or EcDH1_2269 or EcDH1_1443.
- (R)-Pantothenate [extracellular space] <=> (R)-Pantothenate [periplasm]. Pantothenate transport via diffusion (extracellular to periplasm), encoded by EcDH1_3366 or EcDH1_2714 or EcDH1_2269 or EcDH1_1443.
- Propanal [extracellular space] <=> Propanal [periplasm]. propanal transport via diffusion (extracellular to periplasm), encoded by EcDH1_3366 or EcDH1_2714 or EcDH1_2269 or EcDH1_1443.
- Propionate (n-C3:0) [extracellular space] <=> Propionate (n-C3:0) [periplasm]. propionate transport via diffusion, encoded by EcDH1_2269 or EcDH1_2714 or EcDH1_1443 or EcDH1_3366.
- Phenylpropanoate [extracellular space] <=> Phenylpropanoate [periplasm]. 3-phenylpropionate transport via diffusion (extracellular to periplasm), encoded by EcDH1_3366 or EcDH1_2714 or EcDH1_2269 or EcDH1_1443.
- Phosphonate [extracellular space] <=> Phosphonate [periplasm]. Phosphonate transport via diffusion (extracellular to periplasm), encoded by EcDH1_3366 or EcDH1_2714 or EcDH1_2269 or EcDH1_1443.
- L-Prolinylglycine [extracellular space] <=> L-Prolinylglycine [periplasm]. L-Prolinylglycine transport via diffusion (extracellular to periplasm), encoded by EcDH1_3366 or EcDH1_2714 or EcDH1_2269 or EcDH1_1443.
- L-Proline [extracellular space] <=> L-Proline [periplasm]. L-proline transport via diffusion (extracellular to periplasm), encoded by EcDH1_2269 or EcDH1_1443 or EcDH1_3366 or EcDH1_2714.
- psicoselysine [extracellular space] <=> psicoselysine [periplasm]. psicoselysine transporter via diffusion (extracellular), encoded by EcDH1_1443 or EcDH1_2269 or EcDH1_3366 or EcDH1_2714.
- O-Phospho-L-serine [extracellular space] <=> O-Phospho-L-serine [periplasm]. phospho-L-serine transport via diffusion (extracellular to periplasm), encoded by EcDH1_3366 or EcDH1_2714 or EcDH1_2269 or EcDH1_1443.
- Putrescine [extracellular space] <=> Putrescine [periplasm]. putrescine transport via diffusion (extracellular to periplasm), encoded by EcDH1_3366 or EcDH1_2714 or EcDH1_2269 or EcDH1_1443.
- Pyridoxamine [extracellular space] <=> Pyridoxamine [periplasm]. pyridoxamine transport via diffusion (extracellular), encoded by EcDH1_1443 or EcDH1_2714 or EcDH1_2269 or EcDH1_3366.
- Pyridoxine [extracellular space] <=> Pyridoxine [periplasm]. pyridoxine transport via diffusion (extracellular), encoded by EcDH1_1443 or EcDH1_2714 or EcDH1_2269 or EcDH1_3366.
- Pyridoxal [extracellular space] <=> Pyridoxal [periplasm]. pyridoxal transport via diffusion (extracellular), encoded by EcDH1_1443 or EcDH1_2714 or EcDH1_2269 or EcDH1_3366.
- Pyruvate [extracellular space] <=> Pyruvate [periplasm]. pyruvate transport via diffusion (extracellular to periplasm), encoded by EcDH1_3366 or EcDH1_2714 or EcDH1_2269 or EcDH1_1443.
- Quinate [extracellular space] <=> Quinate [periplasm]. Quinate transport via diffusion (extracellular to periplasm), encoded by EcDH1_1443 or EcDH1_2269 or EcDH1_3366 or EcDH1_2714.
- alpha-D-Ribose 5-phosphate [extracellular space] <=> alpha-D-Ribose 5-phosphate [periplasm]. Ribose 5-phosphate transport via diffusion (extracellular to periplasm), encoded by EcDH1_3366 or EcDH1_2714 or EcDH1_2269 or EcDH1_1443.
- D-Ribose [extracellular space] <=> D-Ribose [periplasm]. ribose transport via diffusion (extracellular to periplasm), encoded by EcDH1_3366 or EcDH1_2714 or EcDH1_2269 or EcDH1_1443.
- L-Rhamnose [extracellular space] <=> L-Rhamnose [periplasm]. L-rhamnose transport via diffusion (extracellular to periplasm), encoded by EcDH1_1443 or EcDH1_3366 or EcDH1_2714 or EcDH1_2269.
- D-Sorbitol [extracellular space] <=> D-Sorbitol [periplasm]. D-sorbitol transport via diffusion (extracellular to periplasm), encoded by EcDH1_3366 or EcDH1_2714 or EcDH1_2269 or EcDH1_1443.
- Selenate [extracellular space] <=> Selenate [periplasm]. selenate transport via diffusion (extracellular to periplasm), encoded by EcDH1_2269 or EcDH1_2714 or EcDH1_1443 or EcDH1_3366.
- L-Serine [extracellular space] <=> L-Serine [periplasm]. L-serine transport via diffusion (extracellular to periplasm), encoded by EcDH1_3366 or EcDH1_2714 or EcDH1_2269 or EcDH1_1443.
- Shikimate [extracellular space] <=> Shikimate [periplasm]. shikimate transport via diffusion (extracellular to periplasm), encoded by EcDH1_3366 or EcDH1_2714 or EcDH1_2269 or EcDH1_1443.
- selenite [extracellular space] <=> selenite [periplasm]. selenite transport via diffusion (extracellular to periplasm), encoded by EcDH1_2269 or EcDH1_2714 or EcDH1_1443 or EcDH1_3366.
- sulfur dioxide [extracellular space] <=> sulfur dioxide [periplasm]. SO2 transport via diffusion (extracellular to periplasm), encoded by EcDH1_3366 or EcDH1_2714 or EcDH1_2269 or EcDH1_1443.
- Sulfite [extracellular space] <=> Sulfite [periplasm]. sulfite transport via diffusion (extracellular to periplasm), encoded by EcDH1_3366 or EcDH1_2714 or EcDH1_2269 or EcDH1_1443.
- Sulfate [extracellular space] <=> Sulfate [periplasm]. sulfate transport via diffusion (extracellular to periplasm), encoded by EcDH1_3366 or EcDH1_2714 or EcDH1_2269 or EcDH1_1443.
- Spermidine [extracellular space] <=> Spermidine [periplasm]. spermidine transport via diffusion (extracellular to periplasm), encoded by EcDH1_3366 or EcDH1_2714 or EcDH1_2269 or EcDH1_1443.
- Succinate [extracellular space] <=> Succinate [periplasm]. succinate transport via diffusion (extracellular to periplasm), encoded by EcDH1_3366 or EcDH1_2714 or EcDH1_2269 or EcDH1_1443.
- Sucrose [extracellular space] <=> Sucrose [periplasm]. sucrose transport transport via diffusion (extracellular to periplasm), encoded by EcDH1_3366 or EcDH1_2714 or EcDH1_2269 or EcDH1_1443.
- sulfoacetate [extracellular space] <=> sulfoacetate [periplasm]. sulfoaceate transport via diffusion (extracellular to periplasm), encoded by EcDH1_2269 or EcDH1_1443 or EcDH1_3366 or EcDH1_2714.
- D-tartrate [extracellular space] <=> D-tartrate [periplasm]. D-tartrate transport via diffusion (extracellular to periplasm), encoded by EcDH1_2269 or EcDH1_1443 or EcDH1_3366 or EcDH1_2714.
- L-tartrate [extracellular space] <=> L-tartrate [periplasm]. Tartrate transport via diffusion (extracellular to periplasm), encoded by EcDH1_3366 or EcDH1_2714 or EcDH1_2269 or EcDH1_1443.
- Taurine [extracellular space] <=> Taurine [periplasm]. taurine transport via diffusion (extracellular to periplasm), encoded by EcDH1_3366 or EcDH1_2714 or EcDH1_2269 or EcDH1_1443.
- Thiocyanate [extracellular space] <=> Thiocyanate [periplasm]. Thiocyanate transport via diffusion (extracellular to periplasm), encoded by EcDH1_3366 or EcDH1_2714 or EcDH1_2269 or EcDH1_1443.
- Thymidine [extracellular space] <=> Thymidine [periplasm]. thymidine transport via diffusion (extracellular to periplasm), encoded by EcDH1_3366 or EcDH1_2714 or EcDH1_2269 or EcDH1_1443.
- Thiamin [extracellular space] <=> Thiamin [periplasm]. Thiamine transport via diffusion (extracellular to periplasm), encoded by EcDH1_3366 or EcDH1_2714 or EcDH1_2269 or EcDH1_1443.
- L-Threonine O-3-phosphate [extracellular space] <=> L-Threonine O-3-phosphate [periplasm]. phospho-L-threonine transport via diffusion (extracellular to periplasm), encoded by EcDH1_3366 or EcDH1_2714 or EcDH1_2269 or EcDH1_1443.
- L-Threonine [extracellular space] <=> L-Threonine [periplasm]. L-threonine transport via diffusion (extracellular to periplasm), encoded by EcDH1_3366 or EcDH1_2714 or EcDH1_2269 or EcDH1_1443.
- Thymine [extracellular space] <=> Thymine [periplasm]. thymine transport via diffusion (extracellular to periplasm), encoded by EcDH1_2714 or EcDH1_2269 or EcDH1_1443 or EcDH1_3366.
- Trimethylamine N-oxide [extracellular space] <=> Trimethylamine N-oxide [periplasm]. Trimethylamine N-oxide transport via diffusion (extracellular to periplasm), encoded by EcDH1_3366 or EcDH1_2714 or EcDH1_2269 or EcDH1_1443.
- trimethylamine [extracellular space] <=> trimethylamine [periplasm]. Trimethylamine transport via diffusion (extracellular to periplasm), encoded by EcDH1_3366 or EcDH1_2714 or EcDH1_2269 or EcDH1_1443.
- Trehalose [extracellular space] <=> Trehalose [periplasm]. trehalose transport via diffusion (extracellular to periplasm), encoded by EcDH1_3366 or EcDH1_2714 or EcDH1_2269 or EcDH1_1443.
- L-Tryptophan [extracellular space] <=> L-Tryptophan [periplasm]. L-tryptophan transport via diffusion (extracellular to periplasm), encoded by EcDH1_3366 or EcDH1_2714 or EcDH1_2269 or EcDH1_1443.
- Thiosulfate [extracellular space] <=> Thiosulfate [periplasm]. thiosulfate transport via diffusion (extracellular to periplasm), encoded by EcDH1_3366 or EcDH1_2714 or EcDH1_2269 or EcDH1_1443.
- tetracycline [extracellular space] <=> tetracycline [periplasm]. Tetracycline transport via diffusion (extracellular to periplasm), encoded by EcDH1_2269 or EcDH1_1443 or EcDH1_2714 or EcDH1_3366.
- tungstate [extracellular space] <=> tungstate [periplasm]. tungstate transport via diffusion (extracellular to periplasm), encoded by EcDH1_1443 or EcDH1_2269 or EcDH1_3366 or EcDH1_2714.
- Tyramine [extracellular space] <=> Tyramine [periplasm]. tyramine transport via diffusion (extracellular to periplasm), encoded by EcDH1_3366 or EcDH1_2714 or EcDH1_2269 or EcDH1_1443.
- Phosphotyrosine [extracellular space] <=> Phosphotyrosine [periplasm]. phopho-L-tyrosine transport via diffusion (extracellular to periplasm), encoded by EcDH1_1443 or EcDH1_3366 or EcDH1_2714 or EcDH1_2269.
- L-Tyrosine [extracellular space] <=> L-Tyrosine [periplasm]. L-tyrosine transport via diffusion (extracellular to periplasm), encoded by EcDH1_3366 or EcDH1_2714 or EcDH1_2269 or EcDH1_1443.
- UDP-N-acetyl-D-glucosamine [extracellular space] <=> UDP-N-acetyl-D-glucosamine [periplasm]. UDP-N-acetyl-D-glucosamine transport via diffusion (extracellular to periplasm), encoded by EcDH1_3366 or EcDH1_2714 or EcDH1_2269 or EcDH1_1443.
- UDP-N-acetyl-D-galactosamine [extracellular space] <=> UDP-N-acetyl-D-galactosamine [periplasm]. UDP-N-acetyl-D-galactosamine transport via diffusion (extracellular to periplasm), encoded by EcDH1_3366 or EcDH1_2714 or EcDH1_2269 or EcDH1_1443.
- UDPgalactose [extracellular space] <=> UDPgalactose [periplasm]. UDPgalactose transport via diffusion (extracellular to periplasm), encoded by EcDH1_3366 or EcDH1_2714 or EcDH1_2269 or EcDH1_1443.
- UDP-D-glucuronate [extracellular space] <=> UDP-D-glucuronate [periplasm]. UDP-D-glucuronate transport via diffusion (extracellular to periplasm), encoded by EcDH1_3366 or EcDH1_2714 or EcDH1_2269 or EcDH1_1443.
- UDPglucose [extracellular space] <=> UDPglucose [periplasm]. UDPglucose transport via diffusion (extracellular to periplasm), encoded by EcDH1_3366 or EcDH1_2714 or EcDH1_2269 or EcDH1_1443.
- UMP [extracellular space] <=> UMP [periplasm]. UMP transport via diffusion (extracellular to periplasm), encoded by EcDH1_2714 or EcDH1_2269 or EcDH1_1443 or EcDH1_3366.
- Uracil [extracellular space] <=> Uracil [periplasm]. uracil transport via diffusion (extracellular to periplasm), encoded by EcDH1_3366 or EcDH1_2714 or EcDH1_2269 or EcDH1_1443.
- Urea [extracellular space] <=> Urea [periplasm]. Urea transport via diffusion (extracellular to periplasm), encoded by EcDH1_3366 or EcDH1_2714 or EcDH1_2269 or EcDH1_1443.
- L-Valine [extracellular space] <=> L-Valine [periplasm]. L-valine transport via diffusion (extracellular to periplasm), encoded by EcDH1_3366 or EcDH1_2714 or EcDH1_2269 or EcDH1_1443.
- Xanthine [extracellular space] <=> Xanthine [periplasm]. xanthine transport via diffusion (extracellular to periplasm), encoded by EcDH1_3366 or EcDH1_2714 or EcDH1_2269 or EcDH1_1443.
- Xanthosine 5'-phosphate [extracellular space] <=> Xanthosine 5'-phosphate [periplasm]. XMP transport via diffusion (extracellular to periplasm), encoded by EcDH1_3366 or EcDH1_2714 or EcDH1_2269 or EcDH1_1443.
- Xanthosine [extracellular space] <=> Xanthosine [periplasm]. xanthosine transport via diffusion (extracellular to periplasm), encoded by EcDH1_3366 or EcDH1_2714 or EcDH1_2269 or EcDH1_1443.
- L-Xylulose [extracellular space] <=> L-Xylulose [periplasm]. L-xylulose transport via diffusion (extracellular to periplasm), encoded by EcDH1_3366 or EcDH1_2714 or EcDH1_2269 or EcDH1_1443.
- D-Xylose [extracellular space] <=> D-Xylose [periplasm]. D-xylose transport via diffusion (extracellular to periplasm), encoded by EcDH1_3366 or EcDH1_2714 or EcDH1_2269 or EcDH1_1443.
- Zinc [extracellular space] <=> Zinc [periplasm]. zinc (Zn+2) transport via diffusion (extracellular to periplasm), encoded by EcDH1_3366 or EcDH1_2714 or EcDH1_2269 or EcDH1_1443.

Subsystem: Transport, Outer Membrane Porin